Reactions with no subsystem in an organism or community that the file does not name (part 7 of 7)
Subsystem of agita_genomic (mishakula-group/Dechloromonas_agitata_GSM), a genome-scale metabolic model of an organism or community that the file does not name. It holds 105 reactions and 125 genes.

(continued) upper bound + 10 mcaps_PGL_mcaps_c upper bound + 10 mcaps_PGLYCP_mcaps_c upper bound + 10 mcaps_PGM_mcaps_c lower bound + 10 mcaps_PGM_mcaps_c upper bound + 10 mcaps_PGMT_mcaps_c lower bound + 10 mcaps_PGMT_mcaps_c upper bound + 10 mcaps_PGPP_MCi_mcaps_c upper bound + 10 mcaps_PGSA_MCi_mcaps_c upper bound + 10 mcaps_PHCYT_MCi_mcaps_c upper bound + 10 mcaps_PHEPYRTA_mcaps_c lower bound + 10 mcaps_PHEPYRTA_mcaps_c upper bound + 10 mcaps_PHETA1_mcaps_c lower bound + 10 mcaps_PHETA1_mcaps_c upper bound + 10 mcaps_PKLi_mcaps_c upper bound + 10 mcaps_PMANM_mcaps_c lower bound + 10 mcaps_PMANM_mcaps_c upper bound + 10 mcaps_PMDPHT_mcaps_c upper bound + 10 mcaps_PMEACPE_mcaps_c upper bound + 10 mcaps_PMETM2_MCi_mcaps_c upper bound + 10 mcaps_PMETM_MCi_mcaps_c upper bound + 10 mcaps_PMPK_mcaps_c upper bound + 10 mcaps_PMPSi_mcaps_c upper bound + 10 mcaps_PNTK_mcaps_c upper bound + 10 mcaps_POR_syn_mcaps_c upper bound + 10 mcaps_PPAKr_mcaps_c upper bound + 10 mcaps_PPBNGS_mcaps_c lower bound + 10 mcaps_PPBNGS_mcaps_c upper bound + 10 mcaps_PPCDC_mcaps_c lower bound + 10 mcaps_PPCDC_mcaps_c upper bound + 10 mcaps_PPDK_mcaps_c upper bound + 10 mcaps_PPGPPDP_mcaps_c upper bound + 10 mcaps_PPM_mcaps_c lower bound + 10 mcaps_PPM_mcaps_c upper bound + 10 mcaps_PPNCL2_mcaps_c lower bound + 10 mcaps_PPNCL2_mcaps_c upper bound + 10 mcaps_PPNCL3_mcaps_c upper bound + 10 mcaps_PPND_mcaps_c upper bound + 10 mcaps_PPND2_mcaps_c upper bound + 10 mcaps_PPNDH_mcaps_c lower bound + 10 mcaps_PPNDH_mcaps_c upper bound + 10 mcaps_PPPGO_mcaps_c upper bound + 10 mcaps_PPPNDO_mcaps_c upper bound + 10 mcaps_PPTGS_MC_mcaps_c lower bound + 10 mcaps_PPTGS_MC_mcaps_c upper bound + 10 mcaps_PRAGSi_mcaps_c upper bound + 10 mcaps_PRAI_mcaps_c upper bound + 10 mcaps_PRAIS_mcaps_c upper bound + 10 mcaps_PRAMPC_mcaps_c upper bound + 10 mcaps_PRASCSi_mcaps_c upper bound + 10 mcaps_PRATPP_mcaps_c upper bound + 10 mcaps_PRFGS_mcaps_c upper bound + 10 mcaps_PRMICI_mcaps_c upper bound + 10 mcaps_PROD2_mcaps_c upper bound + 10 mcaps_PROTRS_mcaps_c upper bound + 10 mcaps_PRPPS_mcaps_c upper bound + 10 mcaps_PRUK_mcaps_c upper bound + 10 mcaps_PSCVT_mcaps_c upper bound + 10 mcaps_PSD_MCi_mcaps_c upper bound + 10 mcaps_PSERT_mcaps_c upper bound + 10 mcaps_PSPPS_mcaps_c upper bound + 10 mcaps_PSP_L_mcaps_c upper bound + 10 mcaps_PSSA_MCi_mcaps_c upper bound + 10 mcaps_PTHPS_mcaps_c upper bound + 10 mcaps_PTPATi_mcaps_c upper bound + 10 mcaps_PYK_mcaps_c upper bound + 10 mcaps_QULNS_mcaps_c upper bound + 10 mcaps_RBCh_mcaps_c upper bound + 10 mcaps_RBFK_mcaps_c upper bound + 10 mcaps_RBFSa_mcaps_c lower bound + 10 mcaps_RBFSa_mcaps_c upper bound + 10 mcaps_RBFSb_mcaps_c lower bound + 10 mcaps_RBFSb_mcaps_c upper bound + 10 mcaps_RBPC_mcaps_c upper bound + 10 mcaps_RHAT1_GAPFILLING_mcaps_c upper bound + 10 mcaps_RNDR1_mcaps_c upper bound + 10 mcaps_RNDR2_mcaps_c upper bound + 10 mcaps_RNDR3_mcaps_c upper bound + 10 mcaps_RNDR4_mcaps_c upper bound + 10 mcaps_RPE_mcaps_c lower bound + 10 mcaps_RPI_mcaps_c upper bound + 10 mcaps_RZ5PP_mcaps_c lower bound + 10 mcaps_RZ5PP_mcaps_c upper bound + 10 mcaps_S7PI_mcaps_c lower bound + 10 mcaps_S7PI_mcaps_c upper bound + 10 mcaps_SADT_mcaps_c upper bound + 10 mcaps_SAGH_mcaps_c upper bound + 10 mcaps_SAMMOi_mcaps_c upper bound + 10 mcaps_SDPDS_mcaps_c upper bound + 10 mcaps_SDPTA_mcaps_c lower bound + 10 mcaps_SDPTA_mcaps_c upper bound + 10 mcaps_SELADT_mcaps_c upper bound + 10 mcaps_SERAT_mcaps_c upper bound + 10 mcaps_SERD_L_mcaps_c upper bound + 10 mcaps_SERH_mcaps_c upper bound + 10 mcaps_SGAT_mcaps_c upper bound + 10 mcaps_SHCHCC_mcaps_c upper bound + 10 mcaps_SHCHD2_mcaps_c upper bound + 10 mcaps_SHK3Di_mcaps_c upper bound + 10 mcaps_SHKK_mcaps_c upper bound + 10 mcaps_SHSL2r_mcaps_c upper bound + 10 mcaps_SK_mcaps_cyan_mcaps_c lower bound + 10 mcaps_SK_mcaps_cyan_mcaps_c upper bound + 10 mcaps_SLFAT_mcaps_c lower bound + 10 mcaps_SLFAT_mcaps_c upper bound + 10 mcaps_SMO_mcaps_c upper bound + 10 mcaps_SPMS_mcaps_c upper bound + 10 mcaps_SPRMS_mcaps_c upper bound + 10 mcaps_SPTix_mcaps_c lower bound + 10 mcaps_SPTix_mcaps_c upper bound + 10 mcaps_SQLC_mcaps_c upper bound + 10 mcaps_SQLC2_mcaps_c upper bound + 10 mcaps_SQLS_mcaps_c upper bound + 10 mcaps_SS_mcaps_c upper bound + 10 mcaps_SSALx_mcaps_c lower bound + 10 mcaps_SSALy_mcaps_c lower bound + 10 mcaps_SUCOAS_mcaps_c lower bound + 10 mcaps_SUCOAS_mcaps_c upper bound + 10 mcaps_SUCR_mcaps_c upper bound + 10 mcaps_SULR_mcaps_c upper bound + 10 mcaps_TALA_mcaps_c upper bound + 10 mcaps_TDP_mcaps_c upper bound + 10 mcaps_TDPDRE_mcaps_c lower bound + 10 mcaps_TDPDRE_mcaps_c upper bound + 10 mcaps_TDPDRR_mcaps_c upper bound + 10 mcaps_TDPGDH_mcaps_c upper bound + 10 mcaps_TDSK_mcaps_c upper bound + 10 mcaps_THDPS_mcaps_c upper bound + 10 mcaps_THFOR1_mcaps_c upper bound + 10 mcaps_THFOR2_mcaps_c upper bound + 10 mcaps_THRD_L_mcaps_c upper bound + 10 mcaps_THRPD_GAPFILLING_mcaps_c upper bound + 10 mcaps_THRS_mcaps_c upper bound + 10 mcaps_THZPSN_mcaps_c upper bound + 10 mcaps_TKT1_mcaps_c lower bound + 10 mcaps_TKT2_mcaps_c upper bound + 10 mcaps_TMDPP_mcaps_c upper bound + 10 mcaps_TMDS_mcaps_c upper bound + 10 mcaps_TMPK_mcaps_c upper bound + 10 mcaps_TMPPP_mcaps_c upper bound + 10 mcaps_TPI_mcaps_c lower bound + 10 mcaps_TPI_mcaps_c upper bound + 10 mcaps_TRDR_mcaps_c upper bound + 10 mcaps_TRPS2_mcaps_c upper bound + 10 mcaps_TYRTA_mcaps_c upper bound + 10 mcaps_TYRTRS_mcaps_c lower bound + 10 mcaps_TYRTRS_mcaps_c upper bound + 10 mcaps_U23GAAT_mcaps_c upper bound + 10 mcaps_UAAGDS_mcaps_c upper bound + 10 mcaps_UAGAAT_mcaps_c upper bound + 10 mcaps_UAGCVT_mcaps_c upper bound + 10 mcaps_UAGDP_mcaps_c upper bound + 10 mcaps_UAGPT2_mcaps_c upper bound + 10 mcaps_UAGPT3_mcaps_c upper bound + 10 mcaps_UAMAGS_mcaps_c upper bound + 10 mcaps_UAMAS_mcaps_c upper bound + 10 mcaps_UAPGR_mcaps_c upper bound + 10 mcaps_UDCPDP_mcaps_c upper bound + 10 mcaps_UDCPDPS_mcaps_c upper bound + 10 mcaps_UDPG4E_mcaps_c upper bound + 10 mcaps_UDPGD_mcaps_c upper bound + 10 mcaps_UDPGP_mcaps_c upper bound + 10 mcaps_UGE_mcaps_c upper bound + 10 mcaps_UGLDDS2_mcaps_c upper bound + 10 mcaps_UGMDDS_mcaps_c upper bound + 10 mcaps_UHGADA_mcaps_c upper bound + 10 mcaps_UMPK_mcaps_c upper bound + 10 mcaps_UPP3MT_mcaps_c upper bound + 10 mcaps_UPP3S_mcaps_c lower bound + 10 mcaps_UPP3S_mcaps_c upper bound + 10 mcaps_UPPDC1_mcaps_c upper bound + 10 mcaps_UPPDC2_mcaps_c upper bound + 10 mcaps_UREASE_GAPFILLING_mcaps_c upper bound + 10 mcaps_URIDK2m_mcaps_c lower bound + 10 mcaps_URIDK2m_mcaps_c upper bound + 10 mcaps_USHD_mcaps_c upper bound + 10 mcaps_VALDHr_mcaps_c upper bound + 10 mcaps_VALTA_mcaps_c upper bound + 10 mcaps_VPAMTi_mcaps_c upper bound + 10 mcaps_ZYMSTR_mcaps_c upper bound + 10 mcaps_TF_ac_mcaps_e lower bound + 10 mcaps_TF_ac_mcaps_e upper bound + 10 mcaps_TF_ade_mcaps_e lower bound + 10 mcaps_TF_ade_mcaps_e upper bound + 10 mcaps_TF_aso3_mcaps_e lower bound + 10 mcaps_TF_aso3_mcaps_e upper bound + 10 mcaps_TF_asp__L_mcaps_e lower bound + 10 mcaps_TF_asp__L_mcaps_e upper bound + 10 mcaps_TF_ca2_mcaps_e lower bound + 10 mcaps_TF_ca2_mcaps_e upper bound + 10 mcaps_TF_cd2_mcaps_e lower bound + 10 mcaps_TF_cd2_mcaps_e upper bound + 10 mcaps_TF_ch4_mcaps_e lower bound + 10 mcaps_TF_ch4_mcaps_e upper bound + 10 mcaps_TF_cl_mcaps_e lower bound + 10 mcaps_TF_cl_mcaps_e upper bound + 10 mcaps_TF_co2_mcaps_e lower bound + 10 mcaps_TF_co2_mcaps_e upper bound + 10 mcaps_TF_co_mcaps_e lower bound + 10 mcaps_TF_co_mcaps_e upper bound + 10 mcaps_TF_cobalt2_mcaps_e lower bound + 10 mcaps_TF_cobalt2_mcaps_e upper bound + 10 mcaps_TF_cu2_mcaps_e lower bound + 10 mcaps_TF_cu2_mcaps_e upper bound + 10 mcaps_TF_fald_mcaps_e lower bound + 10 mcaps_TF_fald_mcaps_e upper bound + 10 mcaps_TF_fe2_mcaps_e lower bound + 10 mcaps_TF_fe2_mcaps_e upper bound + 10 mcaps_TF_fol_mcaps_e lower bound + 10 mcaps_TF_fol_mcaps_e upper bound + 10 mcaps_TF_fum_mcaps_e lower bound + 10 mcaps_TF_fum_mcaps_e upper bound + 10 mcaps_TF_glyc_mcaps_e lower bound + 10 mcaps_TF_glyc_mcaps_e upper bound + 10 mcaps_TF_gua_mcaps_e lower bound + 10 mcaps_TF_gua_mcaps_e upper bound + 10 mcaps_TF_h2o_mcaps_e lower bound + 10 mcaps_TF_h2o_mcaps_e upper bound + 10 mcaps_TF_h_mcaps_e lower bound + 10 mcaps_TF_h_mcaps_e upper bound + 10 mcaps_TF_ham_mcaps_e lower bound + 10 mcaps_TF_ham_mcaps_e upper bound + 10 mcaps_TF_k_mcaps_e lower bound + 10 mcaps_TF_k_mcaps_e upper bound + 10 mcaps_TF_mal__L_mcaps_e lower bound + 10 mcaps_TF_mal__L_mcaps_e upper bound + 10 mcaps_TF_meoh_mcaps_e lower bound + 10 mcaps_TF_meoh_mcaps_e upper bound + 10 mcaps_TF_mg2_mcaps_e lower bound + 10 mcaps_TF_mg2_mcaps_e upper bound + 10 mcaps_TF_mn2_mcaps_e lower bound + 10 mcaps_TF_mn2_mcaps_e upper bound + 10 mcaps_TF_n2_mcaps_e lower bound + 10 mcaps_TF_n2_mcaps_e upper bound + 10 mcaps_TF_n2o_mcaps_e lower bound + 10 mcaps_TF_n2o_mcaps_e upper bound + 10 mcaps_TF_na1_mcaps_e lower bound + 10 mcaps_TF_na1_mcaps_e upper bound + 10 mcaps_TF_nh3_mcaps_e lower bound + 10 mcaps_TF_nh3_mcaps_e upper bound + 10 mcaps_TF_ni2_mcaps_e lower bound + 10 mcaps_TF_ni2_mcaps_e upper bound + 10 mcaps_TF_no2_mcaps_e lower bound + 10 mcaps_TF_no2_mcaps_e upper bound + 10 mcaps_TF_no3_mcaps_e lower bound + 10 mcaps_TF_no3_mcaps_e upper bound + 10 mcaps_TF_no_mcaps_e lower bound + 10 mcaps_TF_no_mcaps_e upper bound + 10 mcaps_TF_o2_mcaps_e lower bound + 10 mcaps_TF_o2_mcaps_e upper bound + 10 mcaps_TF_orot_mcaps_e lower bound + 10 mcaps_TF_orot_mcaps_e upper bound + 10 mcaps_TF_pheme_mcaps_e lower bound + 10 mcaps_TF_pheme_mcaps_e upper bound + 10 mcaps_TF_pi_mcaps_e lower bound + 10 mcaps_TF_pi_mcaps_e upper bound + 10 mcaps_TF_ptrc_mcaps_e lower bound + 10 mcaps_TF_ptrc_mcaps_e upper bound + 10 mcaps_TF_pyr_mcaps_e lower bound + 10 mcaps_TF_pyr_mcaps_e upper bound + 10 mcaps_TF_ser__L_mcaps_e lower bound + 10 mcaps_TF_ser__L_mcaps_e upper bound + 10 mcaps_TF_so4_mcaps_e lower bound + 10 mcaps_TF_so4_mcaps_e upper bound + 10 mcaps_TF_spmd_mcaps_e lower bound + 10 mcaps_TF_spmd_mcaps_e upper bound + 10 mcaps_TF_succ_mcaps_e lower bound + 10 mcaps_TF_succ_mcaps_e upper bound + 10 mcaps_TF_thr__L_mcaps_e lower bound + 10 mcaps_TF_thr__L_mcaps_e upper bound + 10 mcaps_TF_tsul_mcaps_e lower bound + 10 mcaps_TF_tsul_mcaps_e upper bound + 10 mcaps_TF_urea_mcaps_e lower bound + 10 mcaps_TF_urea_mcaps_e upper bound + 10 mcaps_TF_xan_mcaps_e lower bound + 10 mcaps_TF_xan_mcaps_e upper bound + 10 mcaps_TF_zn2_mcaps_e lower bound + 10 mcaps_TF_zn2_mcaps_e upper bound + 10 mcaps_CYP460ipp upper bound + 10 mcaps_CyLCyHORpp lower bound + 10 mcaps_CyLCyHORpp upper bound + 10 mcaps_LA4NTpp_GAPFILLING_mcaps_p upper bound + 10 mcaps_MEOHDHipp upper bound + 10 mcaps_TF_eca4colipa_mcaps_e lower bound + 10 mcaps_TF_eca4colipa_mcaps_e upper bound + 10 mcaps_TF_enlipa_mcaps_e lower bound + 10 mcaps_TF_enlipa_mcaps_e upper bound + 10 mcaps_TF_lipa_cold_mcaps_e lower bound + 10 mcaps_TF_lipa_cold_mcaps_e upper bound + 10 mcaps_TF_o16a4colipa_mcaps_e lower bound + 10 mcaps_TF_o16a4colipa_mcaps_e upper bound + 10 mcaps_TF_acolipa_mcaps_e lower bound + 10 mcaps_TF_acolipa_mcaps_e upper bound + 10 mcaps_TF_colipa_mcaps_e lower bound + 10 mcaps_TF_colipa_mcaps_e upper bound + 10 mcaps_to_community_biomass upper bound + Fraction Biomass Metabolite of mcaps  (fraction_reaction)

90. Adenosylcobyric acid synthase (glutamine-hydrolysing) (mcaps_ADCYRS_mcaps_c)
   adenosylcob(III)yrinate a,c-diamide [mcaps_c] + 0.01 mcaps_ADCYRS_mcaps_c upper bound [fraction_reaction] + 4 ATP [mcaps_c] + 4 L-glutamine zwitterion [mcaps_c] + 4 H2O [mcaps_c] => adenosylcobyrate [mcaps_c] + 4 ADP [mcaps_c] + 4 L-glutamate [mcaps_c] + 4 H(+) [mcaps_c] + 4 phosphate [mcaps_c]
   Genes: mcaps_MCA2304

91. Carbamoyl-phosphate synthase (glutamine-hydrolysing) (mcaps_CBPS_mcaps_c)
   0.01 mcaps_CBPS_mcaps_c upper bound [fraction_reaction] + 2 ATP [mcaps_c] + L-glutamine zwitterion [mcaps_c] + H2O [mcaps_c] + bicarbonate [mcaps_c] => 2 ADP [mcaps_c] + carbamoyl phosphate(2-) [mcaps_c] + L-glutamate [mcaps_c] + 2 H(+) [mcaps_c] + phosphate [mcaps_c]
   Genes: mcaps_MCA1852 or mcaps_MCA1853

92. Cob(II)yrinate a,c-diamide synthase (glutamine-hydrolysing) (mcaps_CYRDAS_mcaps_c)
   0.01 mcaps_CYRDAS_mcaps_c upper bound [fraction_reaction] + 2 ATP [mcaps_c] + cob(II)yrinate(6-) [mcaps_c] + 2 L-glutamine zwitterion [mcaps_c] + 2 H2O [mcaps_c] => 2 ADP [mcaps_c] + cob(II)yrinic acid a,c diamide(4-) [mcaps_c] + 2 L-glutamate [mcaps_c] + 2 H(+) [mcaps_c] + 2 phosphate [mcaps_c]
   Genes: mcaps_MCA2290

93. Reaction added to get an acurate representation of the average fatty acid composition of MC (mcaps_MC_Average_FattyAcid_mcaps_c)
   0.01 mcaps_MC_Average_FattyAcid_mcaps_c upper bound [fraction_reaction] + 0.092 Cyclopropaneoctanoic acid 2-hexyl [mcaps_c] + 0.729 palmitate [mcaps_c] + 0.089 hpdca [mcaps_c] + 0.004 stearate [mcaps_c] + 0.007 Octadecenoate (n-C18:1) [mcaps_c] + 0.01 ptdca [mcaps_c] + 0.061 ttdca [mcaps_c] + 0.007 ttdcea [mcaps_c] <=> 0.01 mcaps_MC_Average_FattyAcid_mcaps_c lower bound [fraction_reaction] + mc_fattyacid [mcaps_c]

94. Nicotinate-mononucleotide adenylyltransferase (mcaps_NADS2_mcaps_c)
   deamido-NAD(2-) [mcaps_c] + 0.01 mcaps_NADS2_mcaps_c upper bound [fraction_reaction] + ATP [mcaps_c] + L-glutamine zwitterion [mcaps_c] + H2O [mcaps_c] => AMP [mcaps_c] + L-glutamate [mcaps_c] + H(+) [mcaps_c] + NAD(+) [mcaps_c] + diphosphate(3-) [mcaps_c]
   Genes: mcaps_MCA0969

95. Nitrogenase (mcaps_NIT_mc)
   0.01 mcaps_NIT_mc upper bound [fraction_reaction] + 16 ATP [mcaps_c] + 4 reduced ferredoxin [mcaps_c] + 16 H2O [mcaps_c] + dinitrogen [mcaps_c] => 16 ADP [mcaps_c] + 4 oxidized ferredoxin [mcaps_c] + H2 [mcaps_c] + 14 H(+) [mcaps_c] + 2 Ammonium [mcaps_c] + 16 phosphate [mcaps_c]
   Genes: mcaps_MCA0229 and mcaps_MCA0230 and mcaps_MCA0231

96. Phosphoribosylformylglycinamidine synthase (mcaps_PRFGS_mcaps_c)
   0.01 mcaps_PRFGS_mcaps_c upper bound [fraction_reaction] + ATP [mcaps_c] + N(2)-formyl-N(1)-(5-phospho-D-ribosyl)glycinamide(2-) [mcaps_c] + L-glutamine zwitterion [mcaps_c] + H2O [mcaps_c] => ADP [mcaps_c] + 2-(Formamido)-N1-(5-prime-phosphoribosyl)acetamidine [mcaps_c] + L-glutamate [mcaps_c] + H(+) [mcaps_c] + phosphate [mcaps_c]
   Genes: mcaps_MCA0673

97. 3-oxoacyl-[acyl-carrier-protein] synthase (n-C15:0) - Lumped KAS III (mcaps__3OAR150_Lumped_mcaps_c)
   6 carboxyacetyl-[acylarrier protein] [mcaps_c] + Propanoyl-[acylarrier protein] [mcaps_c] + 0.01 mcaps__3OAR150_Lumped_mcaps_c upper bound [fraction_reaction] + 18 H(+) [mcaps_c] + 12 NADPH [mcaps_c] => 6 holo-[acylarrier protein] [mcaps_c] + Pentadecanoyl-[acylarrier protein] [mcaps_c] + 6 CO(2) [mcaps_c] + 6 H2O [mcaps_c] + 12 NADP(+) [mcaps_c]
   Genes: mcaps_MCA2001 or mcaps_MCA2003 or mcaps_MCA1999 or mcaps_MCA2879 or mcaps_MCA0924 or mcaps_MCA0927 or mcaps_MCA2445 or mcaps_MCA2878 or mcaps_MCA1263

98. 3-oxoacyl-[acyl-carrier-protein] synthase (n-C17:0) - Lumped KAS III (mcaps__3OAR170_Lumped_mcaps_c)
   0.01 mcaps__3OAR170_Lumped_mcaps_c upper bound [fraction_reaction] + 3 H(+) [mcaps_c] + carboxyacetyl-[acylarrier protein] [mcaps_c] + 2 NADPH [mcaps_c] + Pentadecanoyl-[acylarrier protein] [mcaps_c] => Heptadecanoyl-[acylarrier protein] [mcaps_c] + holo-[acylarrier protein] [mcaps_c] + CO(2) [mcaps_c] + H2O [mcaps_c] + 2 NADP(+) [mcaps_c]
   Genes: mcaps_MCA2001 or mcaps_MCA2003 or mcaps_MCA1999 or mcaps_MCA2879 or mcaps_MCA0924 or mcaps_MCA0927 or mcaps_MCA2445 or mcaps_MCA2878 or mcaps_MCA1263

99. Abundance Reaction (abundance_reaction)
   => Fraction Biomass Metabolite of agitata + Fraction Biomass Metabolite of mcaps  (fraction_reaction)

100. fumarate reductase (agitata_rxn08527_agitata_c0_agitata_c), EC 1.3.5.1
   Fumarate0 + Menaquinol 80 => Menaquinone 80 + Succinate0  (agitata_c)
   Genes: agitata_NZ_KI912532_1_2236645_2238426 or agitata_NZ_KI912532_1_2238457_2239143 or agitata_NZ_KI912532_1_3283462_3284115 or agitata_NZ_KI912532_1_3284198_3286096 Closed in the default model.

101. Malate dehydrogenase (menaquinone 8 as acceptor) (agitata_rxn08901_agitata_c0_agitata_c), EC 1.1.5.4, 1.1.3.3
   L-Malate0 + Menaquinone 80 => Menaquinol 80 + Oxaloacetate0  (agitata_c) Closed in the default model.

102. Acetyl-CoA carboxylase (biotin-dependent) (mcaps_ACCOAC_1_mcaps_c)
   Carboxybiotinarboxylarrier protein + acetyl-CoA(4-) => Holo-[carboxylase] + malonyl-CoA(5-)  (mcaps_c)
   Genes: mcaps_MCA1045 or mcaps_MCA1046 or mcaps_MCA1804 or mcaps_MCA2493 Closed in the default model.

103. Biotin carboxylase (mcaps_BTNC_mcaps_c)
   ATP + Holo-[carboxylase] + bicarbonate => ADP + Carboxybiotinarboxylarrier protein + H(+) + phosphate  (mcaps_c)
   Genes: mcaps_MCA1046 or mcaps_MCA1045 or mcaps_MCA1804 or mcaps_MCA2493 Closed in the default model.

104. Hydroxylamine oxydoreductase (mcaps_HAORipp)
   2 ferricytochrome c + H2O + hydroxylamine => 2 ferrocytochrome c + 5 H(+) + nitrite  (mcaps_p)
   Genes: mcaps_MCA0955 and mcaps_MCA0956 Closed in the default model.

105. particulate Methane Monooxygenase - Direct Coupling (mcaps_PMMODCipp)
   methane + 2 ferrocytochrome c + 2 H(+) + dioxygen => 2 ferricytochrome c + H2O + methanol  (mcaps_p)
   Genes: ((mcaps_MCA1796 and mcaps_MCA1797 and mcaps_MCA1798) or (mcaps_MCA2853 and mcaps_MCA2854 and mcaps_MCA2855)) and mcaps_MCA0295 Closed in the default model.